Biosynthesis of cofactors - Kitasatospora sp. MMS16-BH015 (part 2 of 2)
KEGG pathway kit01240
Organism: Kitasatospora sp. MMS16-BH015 (Prokaryotes > Bacteria > Actinomycetota > Kitasatospora)
Genes are placed on KEGG's reference pathway by orthology. The organism may not use every step.
Only part of this genome's gene assignments is listed here.

Riboflavin biosynthesis, plants and bacteria, GTP => riboflavin/FMN/FAD (module M00125, partly present)
1. GTP => 2,5-Diamino-6-(5-phospho-D-ribosylamino)pyrimidin-4(3H)-one. GTP + 4 H2O <=> Formate + 2,5-Diamino-6-(5-phospho-D-ribosylamino)pyrimidin-4(3H)-one + 2 Orthophosphate (R00425, EC 3.5.4.25). Catalysed by GTP cyclohydrolase II: CFP65_6470; 3,4-dihydroxy 2-butanone 4-phosphate synthase / GTP cyclohydrolase II: CFP65_0700.
2. 2,5-Diamino-6-(5-phospho-D-ribosylamino)pyrimidin-4(3H)-one => 5-Amino-6-(5'-phosphoribosylamino)uracil. 2,5-Diamino-6-(5-phospho-D-ribosylamino)pyrimidin-4(3H)-one + H2O <=> 5-Amino-6-(5'-phosphoribosylamino)uracil + Ammonia (R03459, EC 3.5.4.26). Catalysed by diaminohydroxyphosphoribosylaminopyrimidine deaminase / 5-amino-6-(5-phosphoribosylamino)uracil reductase: CFP65_4758.
3. 5-Amino-6-(5'-phosphoribosylamino)uracil => 5-Amino-6-(5'-phospho-D-ribitylamino)uracil. 5-Amino-6-(5'-phospho-D-ribitylamino)uracil + NADP+ <=> 5-Amino-6-(5'-phosphoribosylamino)uracil + NADPH + H+ (R03458, EC 1.1.1.193). Catalysed by diaminohydroxyphosphoribosylaminopyrimidine deaminase / 5-amino-6-(5-phosphoribosylamino)uracil reductase: CFP65_4758.
4. 5-Amino-6-(5'-phospho-D-ribitylamino)uracil => 5-Amino-6-(1-D-ribitylamino)uracil. Reaction R07280.
5. New starting compound: D-Ribulose 5-phosphate => L-3,4-Dihydroxybutan-2-one 4-phosphate. D-Ribulose 5-phosphate <=> L-3,4-Dihydroxybutan-2-one 4-phosphate + Formate (R07281, EC 4.1.99.12). Catalysed by 3,4-dihydroxy 2-butanone 4-phosphate synthase / GTP cyclohydrolase II: CFP65_0700.
6. 5-Amino-6-(1-D-ribitylamino)uracil + L-3,4-Dihydroxybutan-2-one 4-phosphate => 6,7-Dimethyl-8-(D-ribityl)lumazine. 5-Amino-6-(1-D-ribitylamino)uracil + L-3,4-Dihydroxybutan-2-one 4-phosphate <=> 6,7-Dimethyl-8-(D-ribityl)lumazine + 2 H2O + Orthophosphate (R04457, EC 2.5.1.78). Catalysed by 6,7-dimethyl-8-ribityllumazine synthase: CFP65_0699.
7. 6,7-Dimethyl-8-(D-ribityl)lumazine => Riboflavin. 2 6,7-Dimethyl-8-(D-ribityl)lumazine <=> Riboflavin + 5-Amino-6-(1-D-ribitylamino)uracil (R00066, EC 2.5.1.9). Catalysed by riboflavin synthase: CFP65_0702.
8. Riboflavin => FMN. ATP + Riboflavin <=> ADP + FMN (R00549, EC 2.7.1.26). Catalysed by riboflavin kinase / FMN adenylyltransferase: CFP65_2452.
9. FMN => FAD. ATP + FMN <=> Diphosphate + FAD (R00161, EC 2.7.7.2). Catalysed by riboflavin kinase / FMN adenylyltransferase: CFP65_2452.

De novo pyrimidine biosynthesis, glutamine (+ PRPP) => UMP (module M00051, partly present)
1. L-Glutamine => Carbamoyl phosphate. 2 ATP + L-Glutamine + HCO3- + H2O <=> 2 ADP + Orthophosphate + L-Glutamate + Carbamoyl phosphate (R00575, EC 6.3.5.5). Catalysed by carbamoyl-phosphate synthase large subunit: CFP65_1018; carbamoyl-phosphate synthase small subunit: CFP65_1019.
2. Carbamoyl phosphate => N-Carbamoyl-L-aspartate. Carbamoyl phosphate + L-Aspartate <=> Orthophosphate + N-Carbamoyl-L-aspartate (R01397, EC 2.1.3.2). Catalysed by aspartate carbamoyltransferase catalytic subunit: CFP65_3563.
3. N-Carbamoyl-L-aspartate => (S)-Dihydroorotate. (S)-Dihydroorotate + H2O <=> N-Carbamoyl-L-aspartate (R01993, EC 3.5.2.3). Catalysed by dihydroorotase: CFP65_1021.
4. (S)-Dihydroorotate => Orotate. (S)-Dihydroorotate + Quinone <=> Orotate + Hydroquinone (R01868, EC 1.3.5.2). Catalysed by dihydroorotate dehydrogenase: CFP65_1017. Alternatively: (S)-Dihydroorotate + NAD+ <=> Orotate + H+ + NADH (R01869, EC 1.3.1.14). Catalysed by dihydroorotate dehydrogenase (NAD+) catalytic subunit: CFP65_1015.
5. Orotate + 5-Phospho-alpha-D-ribose 1-diphosphate => Orotidine 5'-phosphate. Orotidine 5'-phosphate + Diphosphate <=> Orotate + 5-Phospho-alpha-D-ribose 1-diphosphate (R01870, EC 2.4.2.10). Catalysed by orotate phosphoribosyltransferase: CFP65_3682.
6. Orotidine 5'-phosphate => UMP. Orotidine 5'-phosphate <=> UMP + CO2 (R00965, EC 4.1.1.23). Catalysed by orotidine-5'-phosphate decarboxylase: CFP65_1014.

NAD biosynthesis, tryptophan => quinolinate => NAD (module M00912, partly present)
1. L-Tryptophan => L-Formylkynurenine. L-Tryptophan + Oxygen <=> L-Formylkynurenine (R00678, EC 1.13.11.11). Catalysed by tryptophan 2,3-dioxygenase: CFP65_2168.
2. L-Formylkynurenine => L-Kynurenine. Reaction R01959.
3. L-Kynurenine => 3-Hydroxy-L-kynurenine. Reaction R01960.
4. 3-Hydroxy-L-kynurenine => 3-Hydroxyanthranilate. 3-Hydroxy-L-kynurenine + H2O <=> 3-Hydroxyanthranilate + L-Alanine (R02668, EC 3.7.1.3). Catalysed by kynureninase: CFP65_2169.
5. 3-Hydroxyanthranilate => 2-Amino-3-carboxymuconate semialdehyde. Reaction R02665.
6. 2-Amino-3-carboxymuconate semialdehyde => Quinolinate. Quinolinate + H2O <=> 2-Amino-3-carboxymuconate semialdehyde (R04293). Non-enzymatic.
7. Quinolinate => Nicotinate D-ribonucleotide. Reaction R03348 (CFP65_3191), as in step 3 of module M00115.
8. Nicotinate D-ribonucleotide => Deamino-NAD+. Reaction R03005 (CFP65_2356), as in step 4 of module M00115.
9. Deamino-NAD+ => NAD+. Reaction R00189 (CFP65_1522), as in step 5 of module M00115. Alternatively: Reaction R00257 (CFP65_2062), as in step 5 of module M00115.

Thiamine biosynthesis, prokaryotes, AIR (+ DXP/glycine) => TMP/TPP (module M00895, partly present)
1. Sulfur-carrier protein => Adenylyl-[sulfur-carrier protein]. Reaction R07459.
2. Adenylyl-[sulfur-carrier protein] => Thiocarboxy-[sulfur-carrier protein]. Reaction R07461.
3. New starting compound: Glycine => Iminoglycine. Glycine + Oxygen <=> Iminoglycine + Hydrogen peroxide (R07463, EC 1.4.3.19). Catalysed by glycine oxidase: CFP65_1896.
4. 1-Deoxy-D-xylulose 5-phosphate + Iminoglycine + Thiocarboxy-[sulfur-carrier protein] => 2-[(2R,5Z)-2-Carboxy-4-methylthiazol-5(2H)-ylidene]ethyl phosphate. 1-Deoxy-D-xylulose 5-phosphate + Iminoglycine + Thiocarboxy-[sulfur-carrier protein] <=> 2-[(2R,5Z)-2-Carboxy-4-methylthiazol-5(2H)-ylidene]ethyl phosphate + Sulfur-carrier protein + 2 H2O (R10247, EC 2.8.1.10). Catalysed by thiazole synthase: CFP65_1898.
5. 2-[(2R,5Z)-2-Carboxy-4-methylthiazol-5(2H)-ylidene]ethyl phosphate => 2-(2-Carboxy-4-methylthiazol-5-yl)ethyl phosphate. Reaction R09977.
6. New starting compound: Aminoimidazole ribotide => 4-Amino-2-methyl-5-(phosphooxymethyl)pyrimidine. Aminoimidazole ribotide + S-Adenosyl-L-methionine <=> 4-Amino-2-methyl-5-(phosphooxymethyl)pyrimidine + 5'-Deoxyadenosine + L-Methionine + Formate + CO (R03472, EC 4.1.99.17). Catalysed by phosphomethylpyrimidine synthase: CFP65_3866.
7. 4-Amino-2-methyl-5-(phosphooxymethyl)pyrimidine => 4-Amino-5-hydroxymethyl-2-methylpyrimidine diphosphate. ATP + 4-Amino-2-methyl-5-(phosphooxymethyl)pyrimidine <=> ADP + 4-Amino-5-hydroxymethyl-2-methylpyrimidine diphosphate (R04509, EC 2.7.4.7). Catalysed by hydroxymethylpyrimidine/phosphomethylpyrimidine kinase: CFP65_5123.
8. 4-Amino-5-hydroxymethyl-2-methylpyrimidine diphosphate + 2-(2-Carboxy-4-methylthiazol-5-yl)ethyl phosphate => Thiamin monophosphate. 4-Amino-5-hydroxymethyl-2-methylpyrimidine diphosphate + 2-(2-Carboxy-4-methylthiazol-5-yl)ethyl phosphate <=> Thiamin monophosphate + Diphosphate + CO2 (R10712, EC 2.5.1.3). Catalysed by thiamine-phosphate pyrophosphorylase: CFP65_1893.
9. Thiamin monophosphate => Thiamin diphosphate. ATP + Thiamin monophosphate <=> ADP + Thiamin diphosphate (R00617, EC 2.7.4.16). Catalysed by thiamine-monophosphate kinase: CFP65_5121.

Molybdenum cofactor biosynthesis, GTP => molybdenum cofactor (module M00880, partly present)
1. GTP => (8S)-3',8-Cyclo-7,8-dihydroguanosine 5'-triphosphate. GTP + S-Adenosyl-L-methionine + Reduced acceptor <=> (8S)-3',8-Cyclo-7,8-dihydroguanosine 5'-triphosphate + 5'-Deoxyadenosine + L-Methionine + Acceptor (R09394, EC 4.1.99.22). Catalysed by GTP 3',8-cyclase: CFP65_1615, CFP65_5621.
2. (8S)-3',8-Cyclo-7,8-dihydroguanosine 5'-triphosphate => Precursor Z. (8S)-3',8-Cyclo-7,8-dihydroguanosine 5'-triphosphate + H2O <=> Precursor Z + Diphosphate (R11372, EC 4.6.1.17). Catalysed by cyclic pyranopterin monophosphate synthase: CFP65_4540.
3. Precursor Z => Molybdopterin. Precursor Z + 2 Thiocarboxy-[sulfur-carrier protein] <=> Molybdopterin + 2 Sulfur-carrier protein (R09395, EC 2.8.1.12). Catalysed by molybdopterin synthase catalytic subunit: CFP65_4866.
4. Molybdopterin => Adenylated molybdopterin. Reaction R09726.
5. Adenylated molybdopterin => Molybdoenzyme molybdenum cofactor. Adenylated molybdopterin + Molybdate <=> Molybdoenzyme molybdenum cofactor + AMP + H2O (R09735, EC 2.10.1.1). Catalysed by molybdopterin molybdotransferase: CFP65_3726, CFP65_4539.

C1-unit interconversion, prokaryotes (module M00140, partly present)
1. Tetrahydrofolate => 5,10-Methylenetetrahydrofolate. 5,10-Methylenetetrahydrofolate + Glycine + H2O <=> Tetrahydrofolate + L-Serine (R00945, EC 2.1.2.1). Catalysed by glycine hydroxymethyltransferase: CFP65_4966, CFP65_5043.
2. 5,10-Methylenetetrahydrofolate <=> 5,10-Methenyltetrahydrofolate. 5,10-Methylenetetrahydrofolate + NADP+ <=> 5,10-Methenyltetrahydrofolate + NADPH (R01220, EC 1.5.1.5). Catalysed by methylenetetrahydrofolate dehydrogenase (NADP+) / methenyltetrahydrofolate cyclohydrolase: CFP65_2861.
3. 5,10-Methenyltetrahydrofolate <=> 10-Formyltetrahydrofolate. 5,10-Methenyltetrahydrofolate + H2O <=> 10-Formyltetrahydrofolate + H+ (R01655, EC 3.5.4.9). Catalysed by methylenetetrahydrofolate dehydrogenase (NADP+) / methenyltetrahydrofolate cyclohydrolase: CFP65_2861.
4. 10-Formyltetrahydrofolate => Tetrahydrofolate. Reaction R00943.

Further reactions
- Malonyl-[acp] methyl ester => 3-Ketoglutaryl-[acp] methyl ester. Malonyl-[acp] methyl ester + Malonyl-[acyl-carrier protein] <=> 3-Ketoglutaryl-[acp] methyl ester + CO2 + Acyl-carrier protein (R10115, EC 2.3.1.179). Catalysed by 3-oxoacyl-[acyl-carrier-protein] synthase II: CFP65_0094, CFP65_0281, CFP65_1135, CFP65_2237, CFP65_6046, CFP65_7562.
- 3-Ketoglutaryl-[acp] methyl ester => 3-Hydroxyglutaryl-[acp] methyl ester. 3-Ketoglutaryl-[acp] methyl ester + NADPH + H+ <=> 3-Hydroxyglutaryl-[acp] methyl ester + NADP+ (R10116, EC 1.1.1.100). Catalysed by 3-oxoacyl-[acyl-carrier protein] reductase: CFP65_0288, CFP65_1153, CFP65_4152, CFP65_4158, CFP65_4185, CFP65_4201, CFP65_5614, CFP65_5632, CFP65_6258, CFP65_6437, CFP65_6592.
- Glutaryl-[acp] methyl ester => 3-Ketopimeloyl-[acp] methyl ester. Glutaryl-[acp] methyl ester + Malonyl-[acyl-carrier protein] <=> 3-Ketopimeloyl-[acp] methyl ester + CO2 + Acyl-carrier protein (R10119, EC 2.3.1.179). Catalysed by 3-oxoacyl-[acyl-carrier-protein] synthase II: CFP65_0094, CFP65_0281, CFP65_1135, CFP65_2237, CFP65_6046, CFP65_7562.
- 3-Ketopimeloyl-[acp] methyl ester => 3-Hydroxypimeloyl-[acp] methyl ester. 3-Ketopimeloyl-[acp] methyl ester + NADPH + H+ <=> 3-Hydroxypimeloyl-[acp] methyl ester + NADP+ (R10120, EC 1.1.1.100). Catalysed by 3-oxoacyl-[acyl-carrier protein] reductase: CFP65_0288, CFP65_1153, CFP65_4152, CFP65_4158, CFP65_4185, CFP65_4201, CFP65_5614, CFP65_5632, CFP65_6258, CFP65_6437, CFP65_6592.
- Demethylmenaquinol => Menaquinol. Demethylmenaquinol + S-Adenosyl-L-methionine <=> Menaquinol + S-Adenosyl-L-homocysteine (R09736, EC 2.1.1.163). Catalysed by demethylmenaquinone methyltransferase / 2-methoxy-6-polyprenyl-1,4-benzoquinol methylase: CFP65_4471.
- 4-Hydroxybenzoate + all-trans-Polyprenyl diphosphate => 4-Hydroxy-3-polyprenylbenzoate. all-trans-Polyprenyl diphosphate + 4-Hydroxybenzoate <=> 4-Hydroxy-3-polyprenylbenzoate + Diphosphate (R05000, EC 2.5.1.39). Catalysed by 4-hydroxybenzoate polyprenyltransferase: CFP65_3055.
- 4-Hydroxy-3-polyprenylbenzoate => 2-Polyprenylphenol. 2-Polyprenylphenol + CO2 <=> 4-Hydroxy-3-polyprenylbenzoate (R04985, EC 4.1.1.98). Catalysed by 4-hydroxy-3-polyprenylbenzoate decarboxylase: CFP65_3056; flavin prenyltransferase: CFP65_3046.
- 2-Methoxy-6-all-trans-polyprenyl-1,4-benzoquinol => 5-Methoxy-2-methyl-3-(all-trans-polyprenyl)benzene-1,4-diol. S-Adenosyl-L-methionine + 2-Methoxy-6-all-trans-polyprenyl-1,4-benzoquinol <=> S-Adenosyl-L-homocysteine + 5-Methoxy-2-methyl-3-(all-trans-polyprenyl)benzene-1,4-diol (R09737, EC 2.1.1.201). Catalysed by demethylmenaquinone methyltransferase / 2-methoxy-6-polyprenyl-1,4-benzoquinol methylase: CFP65_4471.
- D-Fructose 6-phosphate => D-Mannose 6-phosphate. D-Mannose 6-phosphate <=> D-Fructose 6-phosphate (R00772, EC 5.3.1.8). Catalysed by mannose-6-phosphate isomerase: CFP65_3732.
- D-Mannose 1-phosphate => GDP-mannose. GTP + D-Mannose 1-phosphate <=> Diphosphate + GDP-mannose (R00885, EC 2.7.7.13). Catalysed by mannose-1-phosphate guanylyltransferase: CFP65_3648, CFP65_5843.
- 7,8-Dihydroneopterin => 6-(Hydroxymethyl)-7,8-dihydropterin. 7,8-Dihydroneopterin <=> Glycolaldehyde + 6-(Hydroxymethyl)-7,8-dihydropterin (R03504, EC 4.1.2.25). Catalysed by 7,8-dihydroneopterin aldolase/epimerase/oxygenase: CFP65_4344.
- 6-(Hydroxymethyl)-7,8-dihydropterin => Dihydropteroate. 6-(Hydroxymethyl)-7,8-dihydropterin + 4-Aminobenzoate <=> Dihydropteroate + H2O (R03066, EC 2.5.1.15). Catalysed by dihydropteroate synthase: CFP65_4342, CFP65_4805.
- 6-Hydroxymethyl-7,8-dihydropterin diphosphate => Dihydropteroate. 6-Hydroxymethyl-7,8-dihydropterin diphosphate + 4-Aminobenzoate <=> Diphosphate + Dihydropteroate (R03067, EC 2.5.1.15). Catalysed by dihydropteroate synthase: CFP65_4342, CFP65_4805.
- Dihydropteroate => Dihydrofolate. ATP + Dihydropteroate + L-Glutamate <=> ADP + Orthophosphate + Dihydrofolate (R02237, EC 6.3.2.12, 6.3.2.17). Catalysed by dihydrofolate synthase / folylpolyglutamate synthase: CFP65_2382.
- D-Glucose 1-phosphate => UDP-glucose. UTP + D-Glucose 1-phosphate <=> Diphosphate + UDP-glucose (R00289, EC 2.7.7.9). Catalysed by UTP--glucose-1-phosphate uridylyltransferase: CFP65_4538.
- UDP-glucose => UDP-glucuronate. UDP-glucose + H2O + 2 NAD+ <=> UDP-glucuronate + 2 NADH + 2 H+ (R00286, EC 1.1.1.22). Catalysed by UDPglucose 6-dehydrogenase: CFP65_2755.
- 2-Oxo-3-hydroxy-4-phosphobutanoate <=> O-Phospho-4-hydroxy-L-threonine. O-Phospho-4-hydroxy-L-threonine + 2-Oxoglutarate <=> 2-Oxo-3-hydroxy-4-phosphobutanoate + L-Glutamate (R05085, EC 2.6.1.52). Catalysed by phosphoserine aminotransferase: CFP65_4424.
- Pyridoxine phosphate => Pyridoxal phosphate. Pyridoxine phosphate + Oxygen <=> Hydrogen peroxide + Pyridoxal phosphate (R00278, EC 1.4.3.5). Catalysed by pyridoxamine 5'-phosphate oxidase: CFP65_0198, CFP65_4426.
- (2S)-2-Phospholactate => (2S)-Lactyl-2-diphospho-5'-guanosine. (2S)-2-Phospholactate + GTP <=> (2S)-Lactyl-2-diphospho-5'-guanosine + Diphosphate (R09397, EC 2.7.7.68). Catalysed by 2-phospho-L-lactate/phosphoenolpyruvate guanylyltransferase: CFP65_5115.
- (2S)-Lactyl-2-diphospho-5'-guanosine + 7,8-Didemethyl-8-hydroxy-5-deazariboflavin => Coenzyme F420-0. 7,8-Didemethyl-8-hydroxy-5-deazariboflavin + (2S)-Lactyl-2-diphospho-5'-guanosine <=> Coenzyme F420-0 + GMP (R09398, EC 2.7.8.28). Catalysed by LPPG:FO 2-phospho-L-lactate transferase: CFP65_2739.
- D-Glyceraldehyde 3-phosphate => (5-Formylfuran-3-yl)methyl phosphate. (5-Formylfuran-3-yl)methyl phosphate + Orthophosphate + 2 H2O <=> 2 D-Glyceraldehyde 3-phosphate (R10935, EC 4.2.3.153). Catalysed by (5-formylfuran-3-yl)methyl phosphate synthase: CFP65_7289.
- (2R)-O-Phospho-3-sulfolactate => (2R)-3-Sulfolactate. (2R)-O-Phospho-3-sulfolactate + H2O <=> (2R)-3-Sulfolactate + Orthophosphate (R05789, EC 3.1.3.71). Catalysed by 2-phosphosulfolactate phosphatase: CFP65_2133.
- 3-Aminopropanal => beta-Alanine. 3-Aminopropanal + NAD+ + H2O <=> beta-Alanine + NADH + H+ (R00904, EC 1.2.1.3). Catalysed by aldehyde dehydrogenase (NAD+): CFP65_1749, CFP65_2126, CFP65_2804, CFP65_7432.
- 8-Amino-7-(carboxyamino)nonanoate => Dethiobiotin. 8-Amino-7-(carboxyamino)nonanoate + ATP <=> Dethiobiotin + ADP + Orthophosphate (R12934, EC 6.3.3.3). Catalysed by dethiobiotin synthetase: CFP65_0350.
- L-Glutamate => gamma-L-Glutamyl-L-cysteine. ATP + L-Glutamate + L-Cysteine <=> ADP + Orthophosphate + gamma-L-Glutamyl-L-cysteine (R00894, EC 6.3.2.2). Catalysed by glutamate---cysteine ligase: CFP65_6449.
- D-Ribose 5-phosphate + D-Glyceraldehyde 3-phosphate + L-Glutamine => Pyridoxal phosphate. D-Ribose 5-phosphate + D-Glyceraldehyde 3-phosphate + L-Glutamine <=> Pyridoxal phosphate + L-Glutamate + 3 H2O + Orthophosphate (R10089, EC 4.3.3.6). Catalysed by pyridoxal 5'-phosphate synthase pdxS subunit: CFP65_1080; pyridoxal 5'-phosphate synthase pdxT subunit: CFP65_1079.
- Chorismate => 4-Amino-4-deoxychorismate. Chorismate + L-Glutamine <=> 4-Amino-4-deoxychorismate + L-Glutamate (R01716, EC 2.6.1.85). Catalysed by para-aminobenzoate synthetase component II: CFP65_3797; para-aminobenzoate synthetase component I: CFP65_1097.
- Phylloquinone => Phylloquinol. Phylloquinone + NADH + H+ <=> Phylloquinol + NAD+ (R03816, EC 1.6.5.2). Catalysed by NAD(P)H dehydrogenase (quinone): CFP65_7544; NAD(P)H dehydrogenase (quinone): CFP65_3600, CFP65_4607, CFP65_6078; NAD(P)H dehydrogenase (quinone): CFP65_4497.
- Heme => Heme O. Heme + H2O + trans,trans-Farnesyl diphosphate <=> Heme O + Diphosphate (R07411, EC 2.5.1.141). Catalysed by heme o synthase: CFP65_5465.
- Heme O => Heme A. Heme O + H2O + 2 Acceptor <=> Heme A + 2 Reduced acceptor (R07412, EC 1.17.99.9). Catalysed by heme a synthase: CFP65_5470.
- GTP => 7,8-Dihydroneopterin 3'-triphosphate. GTP + H2O <=> 7,8-Dihydroneopterin 3'-triphosphate + Formate (R00424, EC 3.5.4.16). Catalysed by GTP cyclohydrolase IA: CFP65_4339.
- 7,8-Dihydroneopterin 3'-triphosphate => 6-Pyruvoyltetrahydropterin. 7,8-Dihydroneopterin 3'-triphosphate <=> 6-Pyruvoyltetrahydropterin + Triphosphate (R04286, EC 4.2.3.12). Catalysed by 6-pyruvoyltetrahydropterin/6-carboxytetrahydropterin synthase: CFP65_1396.
- 4-Methyl-5-(2-phosphooxyethyl)thiazole + 4-Amino-5-hydroxymethyl-2-methylpyrimidine diphosphate => Thiamin monophosphate. 4-Amino-5-hydroxymethyl-2-methylpyrimidine diphosphate + 4-Methyl-5-(2-phosphooxyethyl)thiazole <=> Diphosphate + Thiamin monophosphate (R03223, EC 2.5.1.3). Catalysed by thiamine-phosphate pyrophosphorylase: CFP65_1893.
- Menaquinone => Menaquinol. Menaquinone + H+ + NADH <=> Menaquinol + NAD+ (R02964, EC 1.6.5.2). Catalysed by NAD(P)H dehydrogenase (quinone): CFP65_7544; NAD(P)H dehydrogenase (quinone): CFP65_3600, CFP65_4607, CFP65_6078; NAD(P)H dehydrogenase (quinone): CFP65_4497.
- NAD+ => NADP+. ATP + NAD+ <=> ADP + NADP+ (R00104, EC 2.7.1.23). Catalysed by NAD+ kinase: CFP65_5664.
- Tetrahydrofolate <=> THF-L-glutamate. ATP + Tetrahydrofolate + L-Glutamate <=> ADP + Orthophosphate + THF-L-glutamate (R00942, EC 6.3.2.17). Catalysed by dihydrofolate synthase / folylpolyglutamate synthase: CFP65_2382.
- Thiamine => 5-(2-Hydroxyethyl)-4-methylthiazole + 4-Amino-5-hydroxymethyl-2-methylpyrimidine. Thiamine + H2O <=> 4-Amino-5-hydroxymethyl-2-methylpyrimidine + 5-(2-Hydroxyethyl)-4-methylthiazole + H+ (R02133, EC 3.5.99.2). Catalysed by thiaminase (transcriptional activator TenA): CFP65_3861, CFP65_4172, CFP65_4180.
- 4-Amino-5-hydroxymethyl-2-methylpyrimidine => 4-Amino-2-methyl-5-(phosphooxymethyl)pyrimidine. ATP + 4-Amino-5-hydroxymethyl-2-methylpyrimidine <=> ADP + 4-Amino-2-methyl-5-(phosphooxymethyl)pyrimidine (R03471, EC 2.7.1.49). Catalysed by hydroxymethylpyrimidine/phosphomethylpyrimidine kinase: CFP65_5123.
- Enzyme N6-(dihydrolipoyl)lysine <=> Enzyme N6-(lipoyl)lysine. Enzyme N6-(dihydrolipoyl)lysine + NAD+ <=> Enzyme N6-(lipoyl)lysine + NADH + H+ (R07618, EC 1.8.1.4). Catalysed by dihydrolipoyl dehydrogenase: CFP65_1964.
- L-Methionine => S-Adenosyl-L-methionine. Orthophosphate + Diphosphate + S-Adenosyl-L-methionine <=> ATP + L-Methionine + H2O (R00177, EC 2.5.1.6). Catalysed by S-adenosylmethionine synthetase: CFP65_1009, CFP65_4188, CFP65_6018.
- Nicotinamide => Nicotinate. Nicotinamide + H2O <=> Nicotinate + Ammonia (R01268, EC 3.5.1.19). Catalysed by nicotinamidase/pyrazinamidase: CFP65_2639.
- Nicotinate => Nicotinate D-ribonucleotide. Nicotinate D-ribonucleotide + Diphosphate + ADP + Orthophosphate <=> Nicotinate + 5-Phospho-alpha-D-ribose 1-diphosphate + ATP + H2O + H+ (R01724, EC 6.3.4.21). Catalysed by nicotinate phosphoribosyltransferase: CFP65_2638.
- Cob(I)alamin => Cobamide coenzyme. ATP + Cob(I)alamin <=> Triphosphate + Cobamide coenzyme (R01492, EC 2.5.1.17). Catalysed by cob(I)alamin adenosyltransferase: CFP65_4979; cob(I)alamin adenosyltransferase: CFP65_5561.
- 3-(4-Hydroxyphenyl)pyruvate => Homogentisate. 3-(4-Hydroxyphenyl)pyruvate + Oxygen <=> Homogentisate + CO2 (R02521, EC 1.13.11.27). Catalysed by 4-hydroxyphenylpyruvate dioxygenase: CFP65_6094.
- L-Cysteine => [Enzyme]-S-sulfanylcysteine. [Enzyme]-cysteine + L-Cysteine <=> [Enzyme]-S-sulfanylcysteine + L-Alanine (R07460, EC 2.8.1.7). Catalysed by cysteine desulfurase: CFP65_1945, CFP65_5065.
- THF-polyglutamate <=> THF-polyglutamate. ATP + THF-polyglutamate(n) + L-Glutamate <=> ADP + Orthophosphate + THF-polyglutamate(n+1) (R04241, EC 6.3.2.17). Catalysed by dihydrofolate synthase / folylpolyglutamate synthase: CFP65_2382.

Other genes on the map
- CFP65_4345: 2-amino-4-hydroxy-6-hydroxymethyldihydropteridine pyrophosphokinase [K00950; EC 2.7.6.3]

Modules complete in this genome
- Adenine ribonucleotide biosynthesis, IMP => ADP,ATP (M00049)
- Pyrimidine ribonucleotide biosynthesis, UMP => UDP/UTP,CDP/CTP (M00052)
- NAD biosynthesis, aspartate => quinolinate => NAD (M00115)
- Pantothenate biosynthesis, valine/L-aspartate => pantothenate (M00119)
- Coenzyme A biosynthesis, pantothenate => CoA (M00120)
- Heme biosynthesis, plants and bacteria, glutamate => heme (M00121)
- Cobalamin biosynthesis, cobyrinate a,c-diamide => cobalamin (M00122)
- Biotin biosynthesis, pimeloyl-ACP/CoA => biotin (M00123)
- Siroheme biosynthesis, glutamyl-tRNA => siroheme (M00846)
- Lipoic acid biosynthesis, plants and bacteria, octanoyl-ACP => dihydrolipoyl-E2/H (M00881)
- Heme biosynthesis, bacteria, glutamyl-tRNA => coproporphyrin III => heme (M00926)
- Pyridoxal phosphate biosynthesis, R5P + glyceraldehyde-3P + glutamine => pyridoxal-P (M00916)
- Menaquinone biosynthesis, futalosine pathway (M00930)
